blankName (saracardoso/Metabolic_Models): Fatty acid biosynthesis (even-chain)
Organism: Homo sapiens
30 reactions and 6 genes.

1. MAR02152, EC 2.3.1.85, 2.3.1.179
   acetyl-[ACP] + H+ + malonyl-[ACP] -> [ACP] + acetoacetyl-[ACP] + CO2  (cytosol)
   Genes: OXSM or FASN
   Evidence: PMID 11750882, 4452359, 6137188, 7567999, 7834997, 8962082

2. MAR02153, EC 2.3.1.85, 2.3.1.86, 1.1.1.100
   acetoacetyl-[ACP] + H+ + NADPH -> (R)-3-hydroxybutanoyl-[ACP] + NADP+  (cytosol)
   Genes: FASN
   Evidence: PMID 11750882, 4452359, 6137188, 7567999, 7834997, 8962082

3. MAR02154, EC 2.3.1.85, 4.2.1.59
   (R)-3-hydroxybutanoyl-[ACP] -> but-2-enoyl-[ACP] + H2O  (cytosol)
   Genes: FASN
   Evidence: PMID 6137188, 8962082

4. MAR02155, EC 2.1.3.85, 1.3.1.39
   but-2-enoyl-[ACP] + H+ + NADPH -> butyryl-[ACP] + NADP+  (cytosol)
   Genes: PECR or MECR or FASN

5. MAR02156, EC 2.3.1.85, 2.3.1.41, 2.3.1.179
   butyryl-[ACP] + H+ + malonyl-[ACP] -> [ACP] + 3-oxohexanoyl-[ACP] + CO2  (cytosol)
   Genes: OXSM or FASN
   Evidence: PMID 11750882, 4452359, 6137188, 7567999, 7834997, 8962082

6. MAR02157, EC 2.3.1.85, 2.3.1.86, 1.1.1.100
   3-oxohexanoyl-[ACP] + H+ + NADPH -> D-3-hydroxyhexanoyl-[ACP] + NADP+  (cytosol)
   Genes: FASN
   Evidence: PMID 11750882, 4452359, 6137188, 7567999, 7834997, 8962082

7. MAR02158, EC 2.3.1.85, 4.2.1.59
   D-3-hydroxyhexanoyl-[ACP] -> (2E)-hexenoyl-[ACP] + H2O  (cytosol)
   Genes: FASN
   Evidence: PMID 7567999

8. MAR02159, EC 2.3.1.85, 1.3.1.39
   (2E)-hexenoyl-[ACP] + H+ + NADPH -> hexanoyl-[ACP] + NADP+  (cytosol)
   Genes: FASN
   Evidence: PMID 7567999

9. MAR02160, EC 2.3.1.85, 2.3.1.41, 2.3.1.179
   H+ + hexanoyl-[ACP] + malonyl-[ACP] -> [ACP] + 3-oxooctanoyl-[ACP] + CO2  (cytosol)
   Genes: OXSM or FASN
   Evidence: PMID 11750882, 4452359, 6137188, 7567999, 7834997, 8962082

10. MAR02161, EC 2.3.1.85, 2.3.1.86, 1.1.1.100
   3-oxooctanoyl-[ACP] + H+ + NADPH -> (R)-3-hydroxyoctanoyl-[ACP] + NADP+  (cytosol)
   Genes: FASN
   Evidence: PMID 11750882, 4452359, 6137188, 7567999, 7834997, 8962082

11. MAR02162, EC 2.3.1.85, 4.2.1.59
   (R)-3-hydroxyoctanoyl-[ACP] -> (2E)-octenoyl-[ACP] + H2O  (cytosol)
   Genes: FASN
   Evidence: PMID 7567999

12. MAR02163, EC 2.3.1.85, 1.3.1.39
   (2E)-octenoyl-[ACP] + H+ + NADPH -> NADP+ + octanoyl-[ACP]  (cytosol)
   Genes: FASN
   Evidence: PMID 7567999

13. MAR02164, EC 2.3.1.85, 2.3.1.41, 2.3.1.179
   H+ + malonyl-[ACP] + octanoyl-[ACP] -> [ACP] + 3-oxodecanoyl-[ACP] + CO2  (cytosol)
   Genes: OXSM or FASN
   Evidence: PMID 11750882, 4452359, 6137188, 7567999, 7834997, 8962082

14. MAR02165, EC 2.3.1.85, 2.3.1.86, 1.1.1.100
   3-oxodecanoyl-[ACP] + H+ + NADPH -> (R)-3-hydroxydecanoyl-[ACP] + NADP+  (cytosol)
   Genes: FASN
   Evidence: PMID 11750882, 4452359, 6137188, 7567999, 7834997, 8962082

15. MAR02166, EC 2.3.1.85, 4.2.1.59
   (R)-3-hydroxydecanoyl-[ACP] -> (2E)-decenoyl-[ACP] + H2O  (cytosol)
   Genes: FASN
   Evidence: PMID 7567999

16. MAR02167, EC 2.3.1.85, 1.3.1.39
   (2E)-decenoyl-[ACP] + H+ + NADPH -> decanoyl-[ACP] + NADP+  (cytosol)
   Genes: FASN
   Evidence: PMID 7567999

17. MAR02168, EC 2.3.1.85, 2.3.1.41, 2.3.1.179
   decanoyl-[ACP] + H+ + malonyl-[ACP] -> [ACP] + 3-oxododecanoyl-[ACP] + CO2  (cytosol)
   Genes: OXSM or FASN
   Evidence: PMID 11750882, 4452359, 6137188, 7567999, 7834997, 8962082

18. MAR02169, EC 2.3.1.85, 2.3.1.86, 1.1.1.100
   3-oxododecanoyl-[ACP] + H+ + NADPH -> D-3-hydroxydodecanoyl-[ACP] + NADP+  (cytosol)
   Genes: FASN
   Evidence: PMID 11750882, 4452359, 6137188, 7567999, 7834997, 8962082

19. MAR02170, EC 2.3.1.85, 4.2.1.59
   D-3-hydroxydodecanoyl-[ACP] -> (2E)-dodecenoyl-[ACP] + H2O  (cytosol)
   Genes: FASN
   Evidence: PMID 7567999

20. MAR02171, EC 2.3.1.85, 1.3.1.39
   (2E)-dodecenoyl-[ACP] + H+ + NADPH -> dodecanoyl-[ACP] + NADP+  (cytosol)
   Genes: FASN
   Evidence: PMID 7567999

21. MAR02173, EC 2.3.1.85, 2.3.1.41, 2.3.1.179
   dodecanoyl-[ACP] + H+ + malonyl-[ACP] -> [ACP] + 3-oxotetradecanoyl-[ACP] + CO2  (cytosol)
   Genes: OXSM or FASN
   Evidence: PMID 11750882, 4452359, 6137188, 7567999, 7834997, 8962082

22. MAR02174, EC 2.3.1.85, 2.3.1.86, 1.1.1.100
   3-oxotetradecanoyl-[ACP] + H+ + NADPH -> HMA + NADP+  (cytosol)
   Genes: FASN
   Evidence: PMID 11750882, 4452359, 6137188, 7567999, 7834997, 8962082

23. MAR02175, EC 2.3.1.85, 4.2.1.59
   HMA -> (2E)-tetradecenoyl-[ACP] + H2O  (cytosol)
   Genes: FASN
   Evidence: PMID 7567999

24. MAR02176, EC 2.3.1.85, 1.3.1.39
   (2E)-tetradecenoyl-[ACP] + H+ + NADPH -> NADP+ + tetradecanoyl-[ACP]  (cytosol)
   Genes: FASN
   Evidence: PMID 7567999

25. MAR02178, EC 2.3.1.85, 2.3.1.41, 2.3.1.179
   H+ + malonyl-[ACP] + tetradecanoyl-[ACP] -> [ACP] + 3-oxohexadecanoyl-[ACP] + CO2  (cytosol)
   Genes: OXSM or FASN
   Evidence: PMID 11750882, 4452359, 6137188, 7567999, 7834997, 8962082

26. MAR02179, EC 2.3.1.85, 2.3.1.86, 1.1.1.100
   3-oxohexadecanoyl-[ACP] + H+ + NADPH -> (R)-3-hydroxypalmitoyl-[ACP] + NADP+  (cytosol)
   Genes: FASN
   Evidence: PMID 11750882, 4452359, 6137188, 7567999, 7834997, 8962082

27. MAR02180, EC 2.3.1.85, 4.2.1.59
   (R)-3-hydroxypalmitoyl-[ACP] -> (2E)-hexadecenoyl-[ACP] + H2O  (cytosol)
   Genes: FASN
   Evidence: PMID 7567999

28. MAR02181, EC 2.3.1.85, 1.3.1.39
   (2E)-hexadecenoyl-[ACP] + H+ + NADPH -> hexadecanoyl-[ACP] + NADP+  (cytosol)
   Genes: FASN
   Evidence: PMID 7567999

29. MAR04156, EC 6.4.1.2
   acetyl-CoA + ATP + HCO3- -> ADP + H+ + malonyl-CoA + Pi  (cytosol)
   Genes: ACACB or ACACA
   Evidence: PMID 7732023, 16854592, 18455495, 10677481, 16721829, 17126822, 235695, 24055, 6116153, 6116159, 6116163, 6138355, 7732023, 9099716

30. MAR04295, EC 6.4.1.2
   acetyl-CoA + ATP + HCO3- -> ADP + H+ + malonyl-CoA + Pi  (mitochondria)
   Genes: ACACB
   Evidence: PMID 10677481, 16721829, 17126822, 235695, 24055, 6116153, 6116159, 6116163, 6138355, 7732023, 9099716 Closed in the default model.

Genes: OXSM, FASN, PECR, MECR, ACACB, ACACA